# Metabolic pathways - Salmonella enterica subsp. enterica serovar Typhimurium U288 (part 5 of 9)
KEGG pathway setu01100
Organism: Salmonella enterica subsp. enterica serovar Typhimurium U288 (Prokaryotes > Bacteria > Enterobacteria > Salmonella)
Genes are placed on KEGG's reference pathway by orthology. The organism may not use every step.
Only part of this genome's gene assignments is listed here.

Phosphatidylethanolamine (PE) biosynthesis, PA => PS => PE (module M00093, complete in this genome)
2. CDP-diacylglycerol <=> Phosphatidylserine. CDP-diacylglycerol + L-Serine <=> CMP + Phosphatidylserine (R01800, EC 2.7.8.8). Catalysed by CDP-diacylglycerol---serine O-phosphatidyltransferase: pssA (STU288_01275).
3. Phosphatidylserine <=> Phosphatidylethanolamine. Phosphatidylserine <=> Phosphatidylethanolamine + CO2 (R02055, EC 4.1.1.65). Catalysed by phosphatidylserine decarboxylase: psd (STU288_21835).

Arginine biosynthesis, ornithine => arginine (module M00844, complete in this genome)
1. Carbamoyl phosphate + L-Ornithine <=> L-Citrulline. Carbamoyl phosphate + L-Ornithine <=> Orthophosphate + L-Citrulline (R01398, EC 2.1.3.3). Catalysed by ornithine carbamoyltransferase: STU288_22395, STU288_22415.
2. L-Citrulline + L-Aspartate <=> N-(L-Arginino)succinate. ATP + L-Citrulline + L-Aspartate <=> AMP + Diphosphate + N-(L-Arginino)succinate (R01954, EC 6.3.4.5). Catalysed by argininosuccinate synthase: STU288_16650.
3. N-(L-Arginino)succinate <=> L-Arginine + Fumarate. N-(L-Arginino)succinate <=> Fumarate + L-Arginine (R01086, EC 4.3.2.1). Catalysed by argininosuccinate lyase: STU288_20770.

Sulfoquinovose degradation, sulfoglycolytic Embden-Meyerhof pathway, beta-sulfoquinovose => (S)-DHPS (module M01049, complete in this genome)
1. 6-Sulfo-beta-D-quinovose <=> 6-Deoxy-6-sulfo-D-fructose (R10765, EC 5.3.1.31). Catalysed by sulfoquinovose isomerase: STU288_20235.
2. 6-Deoxy-6-sulfo-D-fructose <=> 6-Deoxy-6-sulfo-D-fructose 1-phosphate. ATP + 6-Deoxy-6-sulfo-D-fructose <=> ADP + 6-Deoxy-6-sulfo-D-fructose 1-phosphate (R10970, EC 2.7.1.184). Catalysed by sulfofructose kinase: STU288_20250.
3. 6-Deoxy-6-sulfo-D-fructose 1-phosphate <=> (2S)-3-Sulfolactaldehyde. 6-Deoxy-6-sulfo-D-fructose 1-phosphate <=> Glycerone phosphate + (2S)-3-Sulfolactaldehyde (R10760, EC 4.1.2.57). Catalysed by sulfofructosephosphate aldolase: STU288_20240.
4. (2S)-3-Sulfolactaldehyde <=> (2S)-2,3-Dihydroxypropane-1-sulfonate. (2S)-2,3-Dihydroxypropane-1-sulfonate + NAD+ <=> (2S)-3-Sulfolactaldehyde + NADH + H+ (R10719, EC 1.1.1.373). Catalysed by 4-hydroxybutyrate dehydrogenase / sulfolactaldehyde 3-reductase: STU288_20245.

GDP-Man biosynthesis, Fru-6P => GDP-Man (module M01000, complete in this genome)
1. D-Fructose 6-phosphate <=> D-Mannose 6-phosphate. D-Mannose 6-phosphate <=> D-Fructose 6-phosphate (R00772, EC 5.3.1.8). Catalysed by mannose-6-phosphate isomerase: STU288_03645.
2. D-Mannose 6-phosphate <=> D-Mannose 1-phosphate (R01818, EC 5.4.2.8). Catalysed by phosphomannomutase: STU288_06800, STU288_06905.
3. D-Mannose 1-phosphate <=> GDP-mannose. GTP + D-Mannose 1-phosphate <=> Diphosphate + GDP-mannose (R00885, EC 2.7.7.13). Catalysed by mannose-1-phosphate guanylyltransferase: STU288_06805, cpsB (STU288_06910).

Cysteine biosynthesis, serine => cysteine (module M00021, complete in this genome)
1. L-Serine <=> O-Acetyl-L-serine. L-Serine + Acetyl-CoA <=> O-Acetyl-L-serine + CoA (R00586, EC 2.3.1.30). Catalysed by serine O-acetyltransferase: cysE (STU288_18690).
2. O-Acetyl-L-serine + Hydrogen sulfide <=> L-Cysteine. O-Acetyl-L-serine + Hydrogen sulfide <=> L-Cysteine + Acetate (R00897, EC 2.5.1.47). Catalysed by cysteine synthase: STU288_08515, STU288_12090.

C10-C20 isoprenoid biosynthesis, bacteria (module M00364, complete in this genome)
1. Dimethylallyl diphosphate + Isopentenyl diphosphate <=> Geranyl diphosphate. Dimethylallyl diphosphate + Isopentenyl diphosphate <=> Diphosphate + Geranyl diphosphate (R01658, EC 2.5.1.1). Catalysed by farnesyl diphosphate synthase: STU288_12265.
2. Geranyl diphosphate + Isopentenyl diphosphate <=> trans,trans-Farnesyl diphosphate. Geranyl diphosphate + Isopentenyl diphosphate <=> Diphosphate + trans,trans-Farnesyl diphosphate (R02003, EC 2.5.1.10). Catalysed by farnesyl diphosphate synthase: STU288_12265.
3. trans,trans-Farnesyl diphosphate + Isopentenyl diphosphate <=> Geranylgeranyl diphosphate. Reaction R02061.

Glutathione biosynthesis, glutamate => glutathione (module M00118, complete in this genome)
1. L-Glutamate <=> gamma-L-Glutamyl-L-cysteine. ATP + L-Glutamate + L-Cysteine <=> ADP + Orthophosphate + gamma-L-Glutamyl-L-cysteine (R00894, EC 6.3.2.2). Catalysed by glutamate---cysteine ligase: STU288_14265; glutamate---cysteine ligase / carboxylate-amine ligase: STU288_11460.
2. gamma-L-Glutamyl-L-cysteine <=> Glutathione. ATP + gamma-L-Glutamyl-L-cysteine + Glycine <=> ADP + Orthophosphate + Glutathione (R00497, EC 6.3.2.3). Catalysed by glutathione synthase: STU288_15665.

Phosphate acetyltransferase-acetate kinase pathway, acetyl-CoA => acetate (module M00579, complete in this genome)
1. Acetyl-CoA <=> Acetyl phosphate. Acetyl-CoA + Orthophosphate <=> CoA + Acetyl phosphate (R00230, EC 2.3.1.8). Catalysed by phosphotransacetylase: eutD (STU288_08700); phosphate acetyltransferase: STU288_08070.
2. Acetyl phosphate <=> Acetate. ATP + Acetate <=> ADP + Acetyl phosphate (R00315, EC 2.7.2.1). Catalysed by acetate kinase: STU288_08065.

Glycogen degradation, glycogen => glucose-6P (module M00855, complete in this genome)
1. Starch <=> D-Glucose 1-phosphate. Starch + Orthophosphate <=> Amylose + D-Glucose 1-phosphate (R02111, EC 2.4.1.1). Catalysed by glycogen phosphorylase: STU288_17770, STU288_17860; 4-alpha-glucanotransferase: malQ (STU288_17765); glycogen debranching enzyme: STU288_17875.
2. D-Glucose 1-phosphate <=> D-Glucose 6-phosphate (R08639, EC 5.4.2.2). Catalysed by phosphoglucomutase: STU288_10915.

Proline degradation, proline => glutamate (module M00970, complete in this genome)
1. L-Proline <=> (S)-1-Pyrroline-5-carboxylate. L-Proline + Quinone <=> (S)-1-Pyrroline-5-carboxylate + Hydroquinone (R01253, EC 1.5.5.2). Catalysed by RHH-type transcriptional regulator, proline utilization regulon repressor / proline dehydrogenase / delta 1-pyrroline-5-carboxylate dehydrogenase: putA (STU288_01945).
2. (S)-1-Pyrroline-5-carboxylate <=> L-Glutamate 5-semialdehyde. L-Glutamate 5-semialdehyde <=> (S)-1-Pyrroline-5-carboxylate + H2O (R03314). Non-enzymatic.
3. L-Glutamate 5-semialdehyde <=> L-Glutamate. L-Glutamate 5-semialdehyde + NADP+ + H2O <=> L-Glutamate + NADPH + H+ (R13148, EC 1.2.1.88). Catalysed by RHH-type transcriptional regulator, proline utilization regulon repressor / proline dehydrogenase / delta 1-pyrroline-5-carboxylate dehydrogenase: putA.

GDP-L-Fuc biosynthesis, GDP-Man => GDP-L-Fuc (module M01016, complete in this genome)
1. GDP-mannose <=> GDP-4-dehydro-6-deoxy-D-mannose. GDP-mannose <=> GDP-4-dehydro-6-deoxy-D-mannose + H2O (R00888, EC 4.2.1.47). Catalysed by GDPmannose 4,6-dehydratase: STU288_06930.
2. GDP-4-dehydro-6-deoxy-D-mannose <=> GDP-L-fucose. GDP-L-fucose + NADP+ <=> GDP-4-dehydro-6-deoxy-D-mannose + NADPH + H+ (R05692, EC 1.1.1.271). Catalysed by GDP-L-fucose synthase: STU288_06925.

UDP-ManNAcA biosynthesis, UDP-GlcNAc => UDP-ManNAcA (module M01014, complete in this genome)
1. UDP-N-acetyl-alpha-D-glucosamine <=> UDP-N-acetyl-D-mannosamine (R00420, EC 5.1.3.14). Catalysed by UDP-N-acetylglucosamine 2-epimerase (non-hydrolysing): STU288_19785.
2. UDP-N-acetyl-D-mannosamine <=> UDP-N-acetyl-D-mannosaminouronate. UDP-N-acetyl-D-mannosamine + 2 NAD+ + H2O <=> UDP-N-acetyl-D-mannosaminouronate + 2 NADH + 2 H+ (R03317, EC 1.1.1.336). Catalysed by UDP-N-acetyl-D-mannosaminuronic acid dehydrogenase: wecC (STU288_19790).

Cobalamin biosynthesis, anaerobic, uroporphyrinogen III => sirohydrochlorin => cobyrinate a,c-diamide (module M00924, partly present)
1. Uroporphyrinogen III <=> Precorrin 2. Reaction R03194 (cysG, STU288_19845), as in step 6 of module M00846.
2. Precorrin 2 <=> Sirohydrochlorin. Reaction R03947 (cysG), as in step 7 of module M00846.
3. Sirohydrochlorin <=> Cobalt-sirohydrochlorin. Sirohydrochlorin + Cobalt ion <=> Cobalt-sirohydrochlorin + 2 H+ (R05807, EC 4.99.1.3). Catalysed by sirohydrochlorin cobaltochelatase: STU288_06515.
4. Cobalt-sirohydrochlorin <=> Cobalt-factor III. Cobalt-sirohydrochlorin + S-Adenosyl-L-methionine <=> Cobalt-factor III + S-Adenosyl-L-homocysteine (R05808, EC 2.1.1.151). Catalysed by precorrin-2/cobalt-factor-2 C20-methyltransferase: STU288_06510.
5. Cobalt-factor III <=> Cobalt-precorrin 4. S-Adenosyl-L-methionine + Cobalt-factor III + Reduced acceptor <=> S-Adenosyl-L-homocysteine + Cobalt-precorrin 4 + Acceptor (R11580, EC 2.1.1.272). Catalysed by precorrin-3B C17-methyltransferase / cobalt-factor III methyltransferase: cbiH (STU288_06525).
6. Cobalt-precorrin 4 <=> Cobalt-precorrin 5A. Cobalt-precorrin 4 + S-Adenosyl-L-methionine <=> Cobalt-precorrin 5A + S-Adenosyl-L-homocysteine (R05810, EC 2.1.1.271). Catalysed by precorrin-4/cobalt-precorrin-4 C11-methyltransferase: cbiF (STU288_06535).
7. Cobalt-precorrin 5A <=> Cobalt-precorrin 5B. Cobalt-precorrin 5A + H2O <=> Cobalt-precorrin 5B + Acetaldehyde (R07772, EC 3.7.1.12). Catalysed by cobalt-precorrin 5A hydrolase: STU288_06530.
8. Cobalt-precorrin 5B <=> Cobalt-precorrin 6. Cobalt-precorrin 5B + S-Adenosyl-L-methionine <=> Cobalt-precorrin 6 + S-Adenosyl-L-homocysteine (R07773, EC 2.1.1.195). Catalysed by cobalt-precorrin-5B (C1)-methyltransferase: cbiD (STU288_06550).
9. Cobalt-precorrin 6 <=> Cobalt-dihydro-precorrin 6. Cobalt-precorrin 6 + NADH + H+ <=> Cobalt-dihydro-precorrin 6 + NAD+ (R05812, EC 1.3.1.106). Catalysed by precorrin-6A/cobalt-precorrin-6A reductase: STU288_06520.
10. Cobalt-dihydro-precorrin 6 <=> Cobalt-precorrin 7. Cobalt-dihydro-precorrin 6 + S-Adenosyl-L-methionine <=> Cobalt-precorrin 7 + S-Adenosyl-L-homocysteine + CO2 (R07774, EC 2.1.1.196). Catalysed by cobalt-precorrin-6B (C15)-methyltransferase: STU288_06540.
11. Cobalt-precorrin 7 <=> Cobalt-precorrin 8. Cobalt-precorrin 7 + S-Adenosyl-L-methionine <=> Cobalt-precorrin 8 + S-Adenosyl-L-homocysteine (R07775, EC 2.1.1.289). Catalysed by cobalt-precorrin-7 (C5)-methyltransferase: STU288_06545.
12. Cobalt-precorrin 8 <=> Cobyrinate (R05814, EC 5.4.99.60). Catalysed by precorrin-8X/cobalt-precorrin-8 methylmutase: cbiC (STU288_06555).
13. Cobyrinate <=> Cob(II)yrinate a,c diamide. Cobyrinate + 2 L-Glutamine + 2 ATP + 2 H2O <=> Cob(II)yrinate a,c diamide + 2 L-Glutamate + 2 ADP + 2 Orthophosphate (R05815, EC 6.3.5.11). Catalysed by cobyrinic acid a,c-diamide synthase: STU288_06565.

Reductive pentose phosphate cycle (Calvin cycle) (module M00165, partly present)
1. CO2 + D-Ribulose 1,5-bisphosphate <=> 3-Phospho-D-glycerate. Reaction R00024.
2. 3-Phospho-D-glycerate <=> 3-Phospho-D-glyceroyl phosphate. Reaction R01512 (pgk), as in step 7 of module M00001.
3. 3-Phospho-D-glyceroyl phosphate <=> D-Glyceraldehyde 3-phosphate. Reaction R01061 (gapA), as in step 6 of module M00001.
4. D-Glyceraldehyde 3-phosphate <=> Glycerone phosphate. Reaction R01015 (tpiA), as in step 5 of module M00001.
5. D-Glyceraldehyde 3-phosphate + Glycerone phosphate <=> D-Fructose 1,6-bisphosphate. Reaction R01068 (STU288_15525, STU288_07085), as in step 4 of module M00001.
6. D-Fructose 1,6-bisphosphate <=> D-Fructose 6-phosphate. Reaction R00762 (glpX, STU288_22150), as in step 8 of module M00003.
7. D-Fructose 6-phosphate + D-Glyceraldehyde 3-phosphate <=> D-Erythrose 4-phosphate + D-Xylulose 5-phosphate. Reaction R01067 (STU288_08080, STU288_08085, STU288_08735, STU288_15565), as in step 8 of module M00004.
8. D-Erythrose 4-phosphate + Glycerone phosphate <=> Sedoheptulose 1,7-bisphosphate. Sedoheptulose 1,7-bisphosphate <=> Glycerone phosphate + D-Erythrose 4-phosphate (R01829, EC 4.1.2.13). Catalysed by fructose-bisphosphate aldolase, class II: STU288_15525; fructose-bisphosphate aldolase, class I: STU288_07085.
9. From the product of step 7: D-Erythrose 4-phosphate + D-Fructose 6-phosphate <=> Sedoheptulose 7-phosphate + D-Glyceraldehyde 3-phosphate. Reaction R08575 (STU288_00030, STU288_08730), as in step 7 of module M00004.
10. From the product of step 8: Sedoheptulose 1,7-bisphosphate <=> Sedoheptulose 7-phosphate. Reaction R01845.
11. Sedoheptulose 7-phosphate + D-Glyceraldehyde 3-phosphate <=> D-Ribose 5-phosphate + D-Xylulose 5-phosphate. Reaction R01641 (STU288_08080, STU288_08085, STU288_08735, STU288_15565), as in step 6 of module M00004.
12. D-Ribose 5-phosphate <=> D-Ribulose 5-phosphate. Reaction R01056 (STU288_15500), as in step 5 of module M00004.
13. From the product of step 11: D-Xylulose 5-phosphate <=> D-Ribulose 5-phosphate. Reaction R01529 (STU288_17615, STU288_20550), as in step 4 of module M00004.
14. D-Ribulose 5-phosphate <=> D-Ribulose 1,5-bisphosphate. ATP + D-Ribulose 5-phosphate <=> ADP + D-Ribulose 1,5-bisphosphate (R01523, EC 2.7.1.19). Catalysed by phosphoribulokinase: STU288_17520.

Reductive citrate cycle (Arnon-Buchanan cycle) (module M00173, partly present)
1. Acetyl-CoA <=> Pyruvate. Reaction R01196 (STU288_04600), as in the alternative to steps 1-3 of module M00307. Alternatively: Reaction R10866 (STU288_04600), as in the alternative to steps 1-3 of module M00307.
2. Pyruvate <=> Phosphoenolpyruvate. ATP + Pyruvate + H2O <=> AMP + Phosphoenolpyruvate + Orthophosphate (R00199, EC 2.7.9.2). Catalysed by pyruvate, water dikinase: STU288_03070.
3. Phosphoenolpyruvate <=> Oxaloacetate. Orthophosphate + Oxaloacetate <=> H2O + Phosphoenolpyruvate + CO2 (R00345, EC 4.1.1.31). Catalysed by phosphoenolpyruvate carboxylase: STU288_20750.
4. Oxaloacetate <=> (S)-Malate. Reaction R00342 (STU288_17015), as in step 10 of module M00009.
5. (S)-Malate <=> Fumarate. Reaction R01082 (STU288_03260, STU288_03650, STU288_21595, STU288_10615, STU288_10620, fumC), as in step 9 of module M00009.
6. Fumarate <=> Succinate. Reaction R02164 (sdhA, sdhB, sdhC, sdhD, STU288_21810, STU288_21805), as in step 8 of module M00009.
7. Succinate <=> Succinyl-CoA. Reaction R00405 (STU288_10715, sucC), as in step 7 of module M00009.
8. Succinyl-CoA <=> 2-Oxoglutarate. Reaction R01197.
9. 2-Oxoglutarate <=> Isocitrate. Reaction R00267 (STU288_02525), as in step 3 of module M00009.
10. Isocitrate <=> cis-Aconitate. Reaction R01900 (STU288_04935, STU288_00800), as in step 2 of module M00009.
11. cis-Aconitate <=> Citrate. Reaction R01325 (STU288_04935, STU288_00800), as in step 2 of module M00009.
12. Citrate <=> (3S)-Citryl-CoA. Reaction R01322.
13. (3S)-Citryl-CoA <=> Oxaloacetate + Acetyl-CoA. Reaction R00354.

Histidine biosynthesis, PRPP => histidine (module M00026, partly present)
1. 5-Phospho-alpha-D-ribose 1-diphosphate <=> 1-(5-Phospho-D-ribosyl)-ATP. 1-(5-Phospho-D-ribosyl)-ATP + Diphosphate <=> ATP + 5-Phospho-alpha-D-ribose 1-diphosphate (R01071, EC 2.4.2.17). Catalysed by ATP phosphoribosyltransferase: hisG (STU288_06745).
2. 1-(5-Phospho-D-ribosyl)-ATP <=> Phosphoribosyl-AMP. 1-(5-Phospho-D-ribosyl)-ATP + H2O <=> Phosphoribosyl-AMP + Diphosphate (R04035, EC 3.6.1.31). Catalysed by phosphoribosyl-AMP cyclohydrolase / phosphoribosyl-ATP pyrophosphohydrolase: STU288_06775.
3. Phosphoribosyl-AMP <=> 5-(5-Phospho-D-ribosylaminoformimino)-1-(5-phosphoribosyl)-imidazole-4-carboxamide. Phosphoribosyl-AMP + H2O <=> 5-(5-Phospho-D-ribosylaminoformimino)-1-(5-phosphoribosyl)-imidazole-4-carboxamide (R04037, EC 3.5.4.19). Catalysed by phosphoribosyl-AMP cyclohydrolase / phosphoribosyl-ATP pyrophosphohydrolase: STU288_06775.
4. 5-(5-Phospho-D-ribosylaminoformimino)-1-(5-phosphoribosyl)-imidazole-4-carboxamide <=> N-(5'-Phospho-D-1'-ribulosylformimino)-5-amino-1-(5''-phospho-D-ribosyl)-4-imidazolecarboxamide (R04640, EC 5.3.1.16). Catalysed by phosphoribosylformimino-5-aminoimidazole carboxamide ribotide isomerase: STU288_06765.
5. N-(5'-Phospho-D-1'-ribulosylformimino)-5-amino-1-(5''-phospho-D-ribosyl)-4-imidazolecarboxamide <=> D-erythro-1-(Imidazol-4-yl)glycerol 3-phosphate. N-(5'-Phospho-D-1'-ribulosylformimino)-5-amino-1-(5''-phospho-D-ribosyl)-4-imidazolecarboxamide + L-Glutamine <=> D-erythro-1-(Imidazol-4-yl)glycerol 3-phosphate + 1-(5'-Phosphoribosyl)-5-amino-4-imidazolecarboxamide + L-Glutamate (R04558, EC 4.3.2.10). Catalysed by imidazole glycerol-phosphate synthase subunit HisF: STU288_06770; imidazole glycerol-phosphate synthase subunit HisH: hisH (STU288_06760).
6. D-erythro-1-(Imidazol-4-yl)glycerol 3-phosphate <=> 3-(Imidazol-4-yl)-2-oxopropyl phosphate. D-erythro-1-(Imidazol-4-yl)glycerol 3-phosphate <=> 3-(Imidazol-4-yl)-2-oxopropyl phosphate + H2O (R03457, EC 4.2.1.19). Catalysed by imidazoleglycerol-phosphate dehydratase / histidinol-phosphatase: STU288_06755.
7. 3-(Imidazol-4-yl)-2-oxopropyl phosphate <=> L-Histidinol phosphate. L-Histidinol phosphate + 2-Oxoglutarate <=> 3-(Imidazol-4-yl)-2-oxopropyl phosphate + L-Glutamate (R03243, EC 2.6.1.9). Catalysed by histidinol-phosphate aminotransferase: STU288_06750.
8. L-Histidinol phosphate <=> L-Histidinol. L-Histidinol phosphate + H2O <=> L-Histidinol + Orthophosphate (R03013, EC 3.1.3.15). Catalysed by imidazoleglycerol-phosphate dehydratase / histidinol-phosphatase: STU288_06755.
9. L-Histidinol <=> L-Histidinal. Reaction R03012.
10. L-Histidinal <=> L-Histidine. Reaction R01163.

Cobalamin biosynthesis, aerobic, uroporphyrinogen III => precorrin 2 => cobyrinate a,c-diamide (module M00925, partly present)
1. Uroporphyrinogen III <=> Precorrin 2. Reaction R03194 (cysG, STU288_19845), as in step 6 of module M00846.
2. Precorrin 2 <=> Precorrin 3A. S-Adenosyl-L-methionine + Precorrin 2 <=> S-Adenosyl-L-homocysteine + Precorrin 3A + H+ (R03948, EC 2.1.1.130). Catalysed by precorrin-2/cobalt-factor-2 C20-methyltransferase: STU288_06510.
3. Precorrin 3A <=> Precorrin 3B. Reaction R05217.
4. Precorrin 3B <=> Precorrin 4. S-Adenosyl-L-methionine + Precorrin 3B <=> S-Adenosyl-L-homocysteine + Precorrin 4 (R05180, EC 2.1.1.131). Catalysed by precorrin-3B C17-methyltransferase / cobalt-factor III methyltransferase: cbiH.
5. Precorrin 4 <=> Precorrin 5. S-Adenosyl-L-methionine + Precorrin 4 <=> S-Adenosyl-L-homocysteine + Precorrin 5 (R05181, EC 2.1.1.133). Catalysed by precorrin-4/cobalt-precorrin-4 C11-methyltransferase: cbiF.
6. Precorrin 5 <=> Precorrin 6X. Reaction R05219.
7. Precorrin 6X <=> Precorrin 6Y. Precorrin 6Y + NADP+ <=> Precorrin 6X + NADPH + H+ (R05150, EC 1.3.1.54). Catalysed by precorrin-6A/cobalt-precorrin-6A reductase: STU288_06520.
8. Precorrin 6Y <=> Precorrin 8X. Reaction R05149.
9. Precorrin 8X <=> Hydrogenobyrinate (R05177, EC 5.4.99.61). Catalysed by precorrin-8X/cobalt-precorrin-8 methylmutase: cbiC.
10. Hydrogenobyrinate <=> Hydrogenobyrinate a,c diamide. Hydrogenobyrinate + 2 L-Glutamine + 2 ATP + 2 H2O <=> Hydrogenobyrinate a,c diamide + 2 Orthophosphate + 2 L-Glutamate + 2 ADP (R05224, EC 6.3.5.9). Catalysed by cobyrinic acid a,c-diamide synthase: STU288_06565.
11. Hydrogenobyrinate a,c diamide <=> Cob(II)yrinate a,c diamide. Reaction R05227.

De novo pyrimidine biosynthesis, glutamine (+ PRPP) => UMP (module M00051, partly present)
1. L-Glutamine <=> Carbamoyl phosphate. 2 ATP + L-Glutamine + HCO3- + H2O <=> 2 ADP + Orthophosphate + L-Glutamate + Carbamoyl phosphate (R00575, EC 6.3.5.5). Catalysed by carbamoyl-phosphate synthase large subunit: carB (STU288_00335); carbamoyl-phosphate synthase small subunit: STU288_00330.
2. Carbamoyl phosphate <=> N-Carbamoyl-L-aspartate. Carbamoyl phosphate + L-Aspartate <=> Orthophosphate + N-Carbamoyl-L-aspartate (R01397, EC 2.1.3.2). Catalysed by aspartate carbamoyltransferase catalytic subunit: pyrB (STU288_22370).
3. N-Carbamoyl-L-aspartate <=> (S)-Dihydroorotate. (S)-Dihydroorotate + H2O <=> N-Carbamoyl-L-aspartate (R01993, EC 3.5.2.3). Catalysed by dihydroorotase: STU288_02145, STU288_22290.
4. (S)-Dihydroorotate <=> Orotate. (S)-Dihydroorotate + Quinone <=> Orotate + Hydroquinone (R01868, EC 1.3.5.2). Catalysed by dihydroorotate dehydrogenase: STU288_01635.
5. Orotate + 5-Phospho-alpha-D-ribose 1-diphosphate <=> Orotidine 5'-phosphate. Orotidine 5'-phosphate + Diphosphate <=> Orotate + 5-Phospho-alpha-D-ribose 1-diphosphate (R01870, EC 2.4.2.10). Catalysed by orotate phosphoribosyltransferase: pyrE (STU288_18860).
6. Orotidine 5'-phosphate <=> UMP. Orotidine 5'-phosphate <=> UMP + CO2 (R00965, EC 4.1.1.23). Catalysed by orotidine-5'-phosphate decarboxylase: STU288_04910.

Galacturonate degradation, bacteria, galacturonate => pyruvate + glyceraldehyde-3P (module M00631, partly present)
1. D-Galacturonate <=> D-Tagaturonate (R01983, EC 5.3.1.12). Catalysed by glucuronate isomerase: STU288_15885.
2. D-Tagaturonate <=> D-Altronate. Reaction R02555.
3. D-Altronate <=> 2-Dehydro-3-deoxy-D-gluconate. D-Altronate <=> 2-Dehydro-3-deoxy-D-gluconate + H2O (R01540, EC 4.2.1.7). Catalysed by altronate dehydratase small subunit: STU288_11125; altronate dehydratase large subunit: STU288_11120.
4. 2-Dehydro-3-deoxy-D-gluconate <=> 2-Dehydro-3-deoxy-6-phospho-D-gluconate. Reaction R01541 (STU288_18245), as in step 4 of module M00061.
5. 2-Dehydro-3-deoxy-6-phospho-D-gluconate <=> Pyruvate + D-Glyceraldehyde 3-phosphate. Reaction R05605 (STU288_05820, STU288_19035), as in step 5 of module M00061.

Adenine ribonucleotide degradation, AMP => Urate (module M00958, partly present)
1. AMP <=> IMP. Reaction R00181.
2. IMP <=> Inosine. IMP + H2O <=> Inosine + Orthophosphate (R01126, EC 3.1.3.5). Catalysed by 5'-nucleotidase: STU288_11000; 5'/3'-nucleotidase: surE (STU288_14790); 5'-nucleotidase / UDP-sugar diphosphatase: ushA (STU288_11900).
3. From the substrate of step 1: AMP <=> Adenosine. AMP + H2O <=> Adenosine + Orthophosphate (R00183, EC 3.1.3.5). Catalysed by 5'-nucleotidase: STU288_11000; 5'/3'-nucleotidase: surE; 5'-nucleotidase / UDP-sugar diphosphatase: ushA.
4. Adenosine <=> Inosine. Adenosine + H2O <=> Inosine + Ammonia (R01560, EC 3.5.4.4). Catalysed by adenosine deaminase: STU288_03630; purine-nucleoside/S-methyl-5'-thioadenosine phosphorylase / adenosine deaminase: STU288_13480.
5. Inosine <=> Hypoxanthine. Inosine + Orthophosphate <=> Hypoxanthine + alpha-D-Ribose 1-phosphate (R01863, EC 2.4.2.1). Catalysed by purine-nucleoside phosphorylase: STU288_08475; purine-nucleoside phosphorylase: deoD (STU288_22910); purine-nucleoside/S-methyl-5'-thioadenosine phosphorylase / adenosine deaminase: STU288_13480; purine/pyrimidine-nucleoside phosphorylase: STU288_12435.
6. Hypoxanthine <=> Xanthine. Reaction R01768 or R01769.
7. Xanthine <=> Urate. Reaction R02103 or R02107.

GABA (gamma-Aminobutyrate) shunt (module M00027, partly present)
1. L-Glutamate <=> 4-Aminobutanoate. Reaction R00261.
2. 4-Aminobutanoate <=> Succinate semialdehyde. 4-Aminobutanoate + 2-Oxoglutarate <=> Succinate semialdehyde + L-Glutamate (R01648, EC 2.6.1.19). Catalysed by 4-aminobutyrate aminotransferase / (S)-3-amino-2-methylpropionate transaminase / 5-aminovalerate transaminase: STU288_14130.
3. Succinate semialdehyde <=> Succinate. Succinate semialdehyde + NAD+ + H2O <=> Succinate + NADH + H+ (R00713, EC 1.2.1.16, 1.2.1.24). Catalysed by succinate-semialdehyde dehydrogenase / glutarate-semialdehyde dehydrogenase: gabD, STU288_22670; succinate-semialdehyde dehydrogenase: STU288_03940. Alternatively: Succinate semialdehyde + NADP+ + H2O <=> Succinate + NADPH + H+ (R00714, EC 1.2.1.16, 1.2.1.79). Catalysed by succinate-semialdehyde dehydrogenase / glutarate-semialdehyde dehydrogenase: gabD, STU288_22670; succinate-semialdehyde dehydrogenase: STU288_03940.

C1-unit interconversion, prokaryotes (module M00140, partly present)
1. Tetrahydrofolate <=> 5,10-Methylenetetrahydrofolate. 5,10-Methylenetetrahydrofolate + Glycine + H2O <=> Tetrahydrofolate + L-Serine (R00945, EC 2.1.2.1). Catalysed by glycine hydroxymethyltransferase: glyA (STU288_09135).
2. 5,10-Methylenetetrahydrofolate <=> 5,10-Methenyltetrahydrofolate. 5,10-Methylenetetrahydrofolate + NADP+ <=> 5,10-Methenyltetrahydrofolate + NADPH (R01220, EC 1.5.1.5). Catalysed by methylenetetrahydrofolate dehydrogenase (NADP+) / methenyltetrahydrofolate cyclohydrolase: STU288_11660.
3. 5,10-Methenyltetrahydrofolate <=> 10-Formyltetrahydrofolate. 5,10-Methenyltetrahydrofolate + H2O <=> 10-Formyltetrahydrofolate + H+ (R01655, EC 3.5.4.9). Catalysed by methylenetetrahydrofolate dehydrogenase (NADP+) / methenyltetrahydrofolate cyclohydrolase: STU288_11660.
4. 10-Formyltetrahydrofolate <=> Tetrahydrofolate. Reaction R00943.

Isoleucine biosynthesis, pyruvate => 2-oxobutanoate (module M00535, partly present)
1. Pyruvate <=> (R)-2-Methylmalate. Reaction R07399.
2. (R)-2-Methylmalate <=> 2-Methylmaleate. (R)-2-Methylmalate <=> 2-Methylmaleate + H2O (R03896, EC 4.2.1.35). Catalysed by 3-isopropylmalate/(R)-2-methylmalate dehydratase large subunit: STU288_00555, STU288_12750; 3-isopropylmalate/(R)-2-methylmalate dehydratase small subunit: leuD, STU288_12745.
3. 2-Methylmaleate <=> D-erythro-3-Methylmalate. 2-Methylmaleate + H2O <=> D-erythro-3-Methylmalate (R03898, EC 4.2.1.35). Catalysed by 3-isopropylmalate/(R)-2-methylmalate dehydratase large subunit: STU288_00555, STU288_12750; 3-isopropylmalate/(R)-2-methylmalate dehydratase small subunit: leuD, STU288_12745.
4. D-erythro-3-Methylmalate <=> 2-Oxobutanoate. 2-Oxobutanoate + CO2 + NADH + H+ <=> D-erythro-3-Methylmalate + NAD+ (R00994, EC 1.1.1.85). Catalysed by 3-isopropylmalate dehydrogenase: STU288_00560.

Cysteine biosynthesis, methionine => cysteine (module M00609, partly present)
1. L-Methionine <=> S-Adenosyl-L-methionine. Orthophosphate + Diphosphate + S-Adenosyl-L-methionine <=> ATP + L-Methionine + H2O (R00177, EC 2.5.1.6). Catalysed by S-adenosylmethionine synthetase: STU288_15640.
2. S-Adenosyl-L-methionine <=> S-Adenosyl-L-homocysteine. Reaction R10404.
3. S-Adenosyl-L-homocysteine <=> S-Ribosyl-L-homocysteine. S-Adenosyl-L-homocysteine + H2O <=> S-Ribosyl-L-homocysteine + Adenine (R00194, EC 3.2.2.9). Catalysed by adenosylhomocysteine nucleosidase: STU288_01045.
4. S-Ribosyl-L-homocysteine <=> L-Homocysteine. S-Ribosyl-L-homocysteine <=> (S)-4,5-Dihydroxypentane-2,3-dione + L-Homocysteine (R01291, EC 4.4.1.21). Catalysed by S-ribosylhomocysteine lyase: STU288_14260.
5. L-Homocysteine <=> L-Cystathionine. Reaction R10305.
6. L-Cystathionine <=> L-Cysteine. Reaction R01001.

Guanine ribonucleotide degradation, GMP => Urate (module M00959, partly present)
1. GMP <=> Guanosine. GMP + H2O <=> Guanosine + Orthophosphate (R01227, EC 3.1.3.5). Catalysed by 5'-nucleotidase: STU288_11000; 5'/3'-nucleotidase: surE; 5'-nucleotidase / UDP-sugar diphosphatase: ushA.
2. Guanosine <=> Guanine. Guanosine + Orthophosphate <=> Guanine + alpha-D-Ribose 1-phosphate (R02147, EC 2.4.2.1). Catalysed by purine-nucleoside phosphorylase: STU288_08475; purine-nucleoside phosphorylase: deoD; purine-nucleoside/S-methyl-5'-thioadenosine phosphorylase / adenosine deaminase: STU288_13480; purine/pyrimidine-nucleoside phosphorylase: STU288_12435.
3. Guanine <=> Xanthine. Reaction R01676.
4. Xanthine <=> Urate. Reaction R02103 or R02107.

GDP-DDmanHep biosynthesis, sedoheptulose-7P => GDP-DDmanHep (module M01028, partly present)
1. Sedoheptulose 7-phosphate <=> D-glycero-alpha-D-manno-Heptose 7-phosphate (R09769, EC 5.3.1.28). Catalysed by D-sedoheptulose 7-phosphate isomerase: gmhA.
2. D-glycero-alpha-D-manno-Heptose 7-phosphate <=> D-glycero-alpha-D-manno-Heptose 1,7-bisphosphate. Reaction R09770.
3. D-glycero-alpha-D-manno-Heptose 1,7-bisphosphate <=> D-glycero-alpha-D-manno-Heptose 1-phosphate. D-glycero-alpha-D-manno-Heptose 1,7-bisphosphate + H2O <=> D-glycero-alpha-D-manno-Heptose 1-phosphate + Orthophosphate (R09771, EC 3.1.3.83). Catalysed by D-glycero-D-manno-heptose 1,7-bisphosphate phosphatase: STU288_01255.
4. D-glycero-alpha-D-manno-Heptose 1-phosphate <=> GDP-D-glycero-alpha-D-manno-heptose. Reaction R09772.

Further reactions
* 3-Oxopropanoate <=> 3-Hydroxypropanoate. 3-Hydroxypropanoate + NADP+ <=> 3-Oxopropanoate + NADPH + H+ (R09289, EC 1.1.1.-). Catalysed by 3-hydroxy acid dehydrogenase / malonic semialdehyde reductase: STU288_03875.
* 3-Hydroxypropionyl-CoA <=> Propenoyl-CoA. 3-Hydroxypropionyl-CoA <=> Propenoyl-CoA + H2O (R03045, EC 4.2.1.17). Catalysed by 3-hydroxyacyl-CoA dehydrogenase / enoyl-CoA hydratase / 3-hydroxybutyryl-CoA epimerase: fadJ; 3-hydroxyacyl-CoA dehydrogenase / enoyl-CoA hydratase / 3-hydroxybutyryl-CoA epimerase / enoyl-CoA isomerase: fadB.
* 3-Methylfumaryl-CoA <=> (3S)-Citramalyl-CoA. 3-Methylfumaryl-CoA + H2O <=> (3S)-Citramalyl-CoA (R09282, EC 4.2.1.153). Catalysed by 3-methylfumaryl-CoA hydratase: STU288_10120.
* (3S)-Citramalyl-CoA <=> Acetyl-CoA + Pyruvate (R00237, EC 4.1.3.25). Catalysed by (S)-citramalyl-CoA lyase: STU288_15790.
* Acetaldehyde <=> Acetyl-CoA. Acetaldehyde + CoA + NAD+ <=> Acetyl-CoA + NADH + H+ (R00228, EC 1.2.1.10). Catalysed by acetaldehyde dehydrogenase / alcohol dehydrogenase: STU288_05120.
* Propanal <=> Propanoyl-CoA. Propanal + NAD+ + CoA <=> Propanoyl-CoA + NADH + H+ (R09097, EC 1.2.1.87). Catalysed by propionaldehyde dehydrogenase: STU288_06645.
* 3-Oxo-OPC8-CoA <=> OPC6-CoA. OPC6-CoA + Acetyl-CoA <=> CoA + 3-Oxo-OPC8-CoA (R07891, EC 2.3.1.16). Catalysed by acetyl-CoA acyltransferase: fadI, fadA.
* 3-Oxo-OPC6-CoA <=> OPC4-CoA. OPC4-CoA + Acetyl-CoA <=> CoA + 3-Oxo-OPC6-CoA (R07895, EC 2.3.1.16). Catalysed by acetyl-CoA acyltransferase: fadI, fadA.
* 3-Oxo-OPC4-CoA <=> (+)-7-Isojasmonic acid CoA. (+)-7-Isojasmonic acid CoA + Acetyl-CoA <=> CoA + 3-Oxo-OPC4-CoA (R07899, EC 2.3.1.16). Catalysed by acetyl-CoA acyltransferase: fadI, fadA.
* 2-Oxoglutarate <=> L-Glutamate. L-Glutamate + NADP+ + H2O <=> 2-Oxoglutarate + Ammonia + NADPH + H+ (R00248, EC 1.4.1.13, 1.4.1.3, 1.4.1.4). Catalysed by glutamate dehydrogenase (NAD(P)+): STU288_05340; glutamate dehydrogenase (NADP+): STU288_02820; glutamate synthase (NADPH) large chain: gltB (STU288_16860); glutamate synthase (NADPH) small chain: gltD (STU288_16865).
* 5'-Methylthioadenosine <=> 5-Methylthio-D-ribose. 5'-Methylthioadenosine + H2O <=> Adenine + 5-Methylthio-D-ribose (R01401, EC 3.2.2.9). Catalysed by adenosylhomocysteine nucleosidase: STU288_01045.
* 5'-Methylthioadenosine <=> S-Methyl-5-thio-D-ribose 1-phosphate. 5'-Methylthioadenosine + Orthophosphate <=> Adenine + S-Methyl-5-thio-D-ribose 1-phosphate (R01402, EC 2.4.2.28). Catalysed by purine-nucleoside/S-methyl-5'-thioadenosine phosphorylase / adenosine deaminase: STU288_13480.
* 4-Methylthio-2-oxobutanoic acid <=> L-Methionine. 4-Methylthio-2-oxobutanoic acid + L-Glutamate <=> L-Methionine + 2-Oxoglutarate (R07396, EC 2.6.1.57). Catalysed by aromatic-amino-acid transaminase: STU288_21335.
* trans-Anhydromevalonate 5-phosphate <=> Isopentenyl phosphate. trans-Anhydromevalonate 5-phosphate <=> Isopentenyl phosphate + CO2 (R12895, EC 4.1.1.126). Catalysed by flavin prenyltransferase: STU288_08165, STU288_14760.
* L-Lysine <=> D-Lysine (R00460, EC 5.1.1.10). Catalysed by amino-acid racemase: STU288_15240.
* 2-Oxoadipate <=> (R)-2-Hydroxyglutarate. 2-Oxoadipate + Oxygen <=> (R)-2-Hydroxyglutarate + CO2 (R13011, EC 1.13.11.93). Catalysed by 2-oxoadipate dioxygenase/decarboxylase: STU288_04465.
* Hydroxypyruvate <=> D-Glycerate. D-Glycerate + NAD+ <=> Hydroxypyruvate + NADH + H+ (R01388, EC 1.1.1.81). Catalysed by glyoxylate/hydroxypyruvate/2-ketogluconate reductase: STU288_18420; glyoxylate/hydroxypyruvate reductase: ghrA (STU288_02005).
* D-Glycerate <=> 2-Phospho-D-glycerate. D-Glycerate + ATP <=> 2-Phospho-D-glycerate + ADP (R08572, EC 2.7.1.165). Catalysed by glycerate 2-kinase: STU288_11745, STU288_14975, STU288_16440.
